A KEGG organism pathway
Organism: Aureibacter tunicatorum (Prokaryotes > Bacteria > Bacteroidota > Aureibacter)
The steps and any description are KEGG's general ones. This genome's genes are matched to them by orthology.

Reactions
- 2-Hydroxymuconate <=> gamma-Oxalocrotonate (R03966, EC 5.3.2.6). Catalysed by 4-oxalocrotonate tautomerase: AUTU_11560.
- 2-Hydroxy-5-methyl-cis,cis-muconate <=> 2-Oxo-5-methyl-cis-muconate (R05389, EC 5.3.2.6). Catalysed by 4-oxalocrotonate tautomerase: AUTU_11560.
- 6-Hydroxyhexanoic acid => Adipate semialdehyde. 6-Hydroxyhexanoic acid + NADP+ <=> Adipate semialdehyde + NADPH + H+ (R05231, EC 1.1.1.2). Catalysed by alcohol dehydrogenase (NADP+): AUTU_09400.

The pathway described above: Degradation of aromatic compounds - Aureibacter tunicatorum
KEGG pathway atk01220
Class: Pathway map
